fatty acid beta-oxidation II (peroxisome) in an organism or community that the file does not name
Subsystem of filtered-Reactions.tbl (DriesClose/Validation-PaRMMoSaHN), a genome-scale metabolic model of an organism or community that the file does not name. It holds 43 reactions and 3 genes.

- CoA + 3-Oxoadipyl-CoA -> Acetyl-CoA + Succinyl-CoA in the cytosol. Succinyl-CoA:acetyl-CoA C-acyltransferase (EC 2.3.1.9, 2.3.1.16), encoded by OCPOBL_18985.
- Acetyl-CoA + Propionyl-CoA <-> CoA + 2-Methylacetoacetyl-CoA in the cytosol. acetyl-CoA:propanoyl-CoA 2-C-acetyltransferase (EC 2.3.1.9, 2.3.1.16), encoded by OCPOBL_18985.
- Acetyl-CoA + Butyryl-CoA <-> CoA + 3-Oxohexanoyl-CoA in the cytosol. butanoyl-CoA:acetyl-CoA C-butanoyltransferase (EC 2.3.1.9, 2.3.1.16), encoded by OCPOBL_18985.
- NAD + (S)-Hydroxyhexanoyl-CoA <-> H+ + NADH + 3-Oxohexanoyl-CoA in the cytosol. (S)-Hydroxyhexanoyl-CoA:NAD+ oxidoreductase (EC 1.1.1.35), encoded by OCPOBL_18975.
- Acetyl-CoA + Octanoyl-CoA <-> CoA + 3-Oxodecanoyl-CoA in the cytosol. Octanoyl-CoA:acetyl-CoA C-acyltransferase (EC 2.3.1.9, 2.3.1.16), encoded by OCPOBL_18985.
- NAD + (S)-Hydroxydecanoyl-CoA <-> H+ + NADH + 3-Oxodecanoyl-CoA in the cytosol. (S)-Hydroxydecanoyl-CoA:NAD+ oxidoreductase (EC 1.1.1.35), encoded by OCPOBL_18975.
- Acetyl-CoA + Myristoyl-CoA <-> CoA + 3-Oxopalmitoyl-CoA in the cytosol. myristoyl-CoA:acetylCoA C-myristoyltransferase (EC 2.3.1.9, 2.3.1.16), encoded by OCPOBL_18985.
- NAD + (S)-3-Hydroxyhexadecanoyl-CoA <-> H+ + NADH + 3-Oxopalmitoyl-CoA in the cytosol. (S)-3-Hydroxyhexadecanoyl-CoA:NAD+ oxidoreductase (EC 1.1.1.35), encoded by OCPOBL_18975.
- Acetyl-CoA + Decanoyl-CoA <-> CoA + 3-Oxododecanoyl-CoA in the cytosol. Decanoyl-CoA:acetyl-CoA C-acyltransferase (EC 2.3.1.9, 2.3.1.16), encoded by OCPOBL_18985.
- NAD + (S)-3-Hydroxydodecanoyl-CoA <-> H+ + NADH + 3-Oxododecanoyl-CoA in the cytosol. (S)-3-Hydroxydodecanoyl-CoA:NAD+ oxidoreductase (EC 1.1.1.35), encoded by OCPOBL_18975.
- Acetyl-CoA + Hexanoyl-CoA <-> CoA + 3-Oxooctanoyl-CoA in the cytosol. Hexanoyl-CoA:acetyl-CoA C-acyltransferase (EC 2.3.1.9, 2.3.1.16), encoded by OCPOBL_18985.
- NAD + (S)-Hydroxyoctanoyl-CoA <-> H+ + NADH + 3-Oxooctanoyl-CoA in the cytosol. (S)-Hydroxyoctanoyl-CoA:NAD+ oxidoreductase (EC 1.1.1.35), encoded by OCPOBL_18975.
- CoA + Benzoyl acetyl-CoA <-> H+ + Acetyl-CoA + Benzoyl-CoA in the cytosol. rxn03796 (EC 2.3.1.9, 2.3.1.16), encoded by OCPOBL_18985.
- Acetyl-CoA + Acyl-CoA <-> CoA + 3-Oxoacyl-CoA in the cytosol. Acyl-CoA:acetyl-CoA C-acyltransferase (EC 2.3.1.9, 2.3.1.16), encoded by OCPOBL_18985.
- NAD + (S)-3-Hydroxyacyl-CoA <-> H+ + NADH + 3-Oxoacyl-CoA in the cytosol. (3S)-3-Hydroxyacyl-CoA:NAD+ oxidoreductase (EC 1.1.1.35), encoded by OCPOBL_18975.
- Acetyl-CoA + Lauroyl-CoA <-> CoA + 3-Oxotetradecanoyl-CoA in the cytosol. Lauroyl-CoA:acetyl-CoA C-acyltransferase (EC 2.3.1.9, 2.3.1.16), encoded by OCPOBL_18985.
- H+ + NADH + 3-Oxotetradecanoyl-CoA -> NAD + (S)-3-Hydroxytetradecanoyl-CoA in the cytosol. (S)-3-Hydroxytetradecanoyl-CoA:NAD+ oxidoreductase (EC 1.1.1.35), encoded by OCPOBL_18975.
- Acetyl-CoA + OPC6-CoA <-> CoA + 3-Oxo-OPC8-CoA in the cytosol. rxn07681 (EC 2.3.1.9, 2.3.1.16), encoded by OCPOBL_18985.
- NAD + 3-Hydroxy-OPC8-CoA <-> H+ + NADH + 3-Oxo-OPC8-CoA in the cytosol. rxn07680 (EC 1.1.1.35), encoded by OCPOBL_18975.
- Acetyl-CoA + OPC4-CoA <-> CoA + 3-Oxo-OPC6-CoA in the cytosol. rxn07685 (EC 2.3.1.9, 2.3.1.16), encoded by OCPOBL_18985.
- NAD + 3-Hydroxy-OPC6-CoA <-> H+ + NADH + 3-Oxo-OPC6-CoA in the cytosol. rxn07684 (EC 1.1.1.35), encoded by OCPOBL_18975.
- Acetyl-CoA + (+)-7-Isojasmonic acid CoA <-> CoA + 3-Oxo-OPC4-CoA in the cytosol. rxn07689 (EC 2.3.1.9, 2.3.1.16), encoded by OCPOBL_18985.
- NAD + 3-Hydroxy-OPC4-CoA <-> H+ + NADH + 3-Oxo-OPC4-CoA in the cytosol. rxn07688 (EC 1.1.1.35), encoded by OCPOBL_18975.
- Acetyl-CoA + (4Z,7Z,10Z,13Z,16Z,19Z)-Docosahexaenoyl-CoA <-> CoA + (6Z,9Z,12Z,15Z,18Z,21Z)-3-Oxotetracosahexa-6,9,12,15,18,21-enoyl-CoA in the cytosol. rxn07727 (EC 2.3.1.9, 2.3.1.16), encoded by OCPOBL_18985.
- Acetyl-CoA + (4Z,7Z,10Z,13Z,16Z)-Docosapentaenoyl-CoA <-> CoA + (6Z,9Z,12Z,15Z,18Z)-3-Oxotetracosapenta-6,9,12,15,18-enoyl-CoA in the cytosol. rxn07743 (EC 2.3.1.9, 2.3.1.16), encoded by OCPOBL_18985.
- CoA + 7-Methyl-3-oxo-6-octenoyl-CoA <-> Acetyl-CoA + 5-Methylhex-4-enoyl-CoA in the cytosol. 7-methyl-3-oxo-6-octenoyl-CoA:acetyl-CoA C-acyltransferase (EC 2.3.1.9, 2.3.1.16), encoded by OCPOBL_18985.
- CoA + 5-Methyl-3-oxo-4-hexenoyl-CoA <-> H+ + Acetyl-CoA + Dimethylacryloyl-CoA in the cytosol. 3-methylcrotonyl-CoA:acetyl-CoA C-acyltransferase (EC 2.3.1.9, 2.3.1.16), encoded by OCPOBL_18985.
- NAD + (S)-3-Hydroxybutyryl-CoA <-> H+ + NADH + Acetoacetyl-CoA in the cytosol. (S)-3-Hydroxybutanoyl-CoA:NAD+ oxidoreductase (EC 1.1.1.35), encoded by OCPOBL_18975.
- NAD + 3alpha,7alpha,24-Trihydroxy-5beta-cholestanoyl-CoA <-> H+ + NADH + 3alpha,7alpha-Dihydroxy-5beta-24-oxocholestanoyl-CoA in the cytosol. 3alpha,7alpha,24-trihydroxy-5beta-cholestanoyl-CoA:NAD+ oxidoreductase (EC 1.1.1.35), encoded by OCPOBL_18975.
- CoA + 3alpha,7alpha-Dihydroxy-5beta-24-oxocholestanoyl-CoA -> Propionyl-CoA + Chenodeoxyglycocholoyl-CoA in the cytosol. acetyl-CoA C-acyltransferase, putative / 3-ketoacyl-CoA thiolase, putative (EC 2.3.1.9, 2.3.1.16), encoded by OCPOBL_18985.
- NAD + 3alpha,7alpha,12alpha,24-Tetrahydroxy-5beta-cholestanoyl-CoA <-> H+ + NADH + 3alpha,7alpha,12alpha-Trihydroxy-5beta-24-oxocholestanoyl-CoA in the cytosol. 3alpha,7alpha,12alpha,24-tetrahydroxy-5beta-cholestanoyl-CoA:NAD+ oxidoreductase (EC 1.1.1.35), encoded by OCPOBL_18975.
- NAD + (24R,25R)-3alpha,7alpha,12alpha,24-Tetrahydroxy-5beta-cholestan-26- oyl-CoA <-> H+ + NADH + 3alpha,7alpha,12alpha-Trihydroxy-5beta-24-oxocholestanoyl-CoA in the cytosol. 3alpha,7alpha,12alpha,24-tetrahydroxy-5beta-cholestanoyl-CoA:NAD+ oxidoreductase (EC 1.1.1.35), encoded by OCPOBL_18975.
- NAD + (Hydroxymethylphenyl)succinyl-CoA <-> H+ + NADH + Benzoylsuccinyl-CoA in the cytosol. (3S)-3-Hydroxyacyl-CoA:NAD+ oxidoreductase (EC 1.1.1.35), encoded by OCPOBL_18975.
- H+ + NADH + 3-Oxoadipyl-CoA -> NAD + (3S)-3-Hydroxyadipyl-CoA in the cytosol. (S)-3-hydroxyacyl-CoA:NAD+ oxidoreductase (EC 1.1.1.35), encoded by OCPOBL_18975.
- NAD + 3-Hydroxy-5-methylhex-4-enoyl-CoA <-> H+ + NADH + 5-Methyl-3-oxo-4-hexenoyl-CoA in the cytosol. 3-hydroxy-5-methylhex-4-enoyl-CoA:NAD+ oxidoreductase (EC 1.1.1.35), encoded by OCPOBL_18975.
- NAD + (S)-3-Hydroxyoctadecanoyl-CoA -> H+ + NADH + 3-Oxostearoyl-CoA in the cytosol. 3-hydroxyacyl-CoA dehydrogenase (3-oxooctadecanoyl-CoA) (EC 1.1.1.35), encoded by OCPOBL_18975.
- CoA + 3-Oxostearoyl-CoA -> H+ + Acetyl-CoA + Palmitoyl-CoA in the cytosol. 3-ketoacyl-CoA thiolase (EC 2.3.1.9, 2.3.1.16), encoded by OCPOBL_18985.
- O2 + Palmitoyl-CoA -> H2O2 + (2E)-Hexadecenoyl-CoA in the cytosol. acyl-CoA oxidase (hexadecanoyl-CoA), peroxisomal (EC 1.3.3.6), encoded by OCPOBL_03355.
- H+ + O2 + strcoa -> H2O2 + (2E)-Octadecenoyl-CoA in the cytosol. acyl-CoA oxidase (octadecanoyl-CoA), peroxisomal (EC 1.3.3.6), encoded by OCPOBL_03355.
- O2 + Myristoyl-CoA -> H2O2 + (2E)-Tetradecenoyl-CoA in the cytosol. acyl-CoA oxidase (EC 1.3.3.6), encoded by OCPOBL_03355.
- O2 + Lauroyl-CoA -> H2O2 + (2E)-Dodecenoyl-CoA in the cytosol. acyl-CoA oxidase (dodecanoyl-CoA), peroxisomal (EC 1.3.3.6), encoded by OCPOBL_03355.
- O2 + Decanoyl-CoA -> H2O2 + (2E)-Decenoyl-CoA in the cytosol. acyl-CoA oxidase (decanoyl-CoA), peroxisomal (EC 1.3.3.6), encoded by OCPOBL_03355.
- NAD + (2R)-3-hydroxy-2-methylpropanoate <-> H+ + NADH + (2S)-2-methyl-3-oxopropanoate in the cytosol. 3-Hydroxy-2-methylpropanoate:NAD+ oxidoreductase (EC 1.1.1.35), encoded by OCPOBL_18975.

Genes: OCPOBL_18985, OCPOBL_18975, OCPOBL_03355